One subsystem of AGORA2 Campylobacter jejuni subsp jejuni HB93 13, a genome-scale metabolic model of Campylobacter jejuni subsp jejuni HB93 13, version 2.01: 99 reactions and 7 genes.

1. 2-methylpropionyl-ACPmalonyl-[acyl-carrier-protein] C-acyltransferase (decarboxylating), EC 2.3.1.41
   2-methylpropionyl-ACP,isobutyryl-ACP + H+ + Malonyl-[acyl-carrier protein] -> 4-methyl-3-oxo-pentanoyl-ACP + acyl carrier protein + CO2  (cytosol)
   Genes: CJJHB9313_RS01080 and (CJJHB9313_RS01620 or CJJHB9313_RS06330)

2. 4-methyl-3-oxo-pentanoyl-ACPNADP+ oxidoreductase, EC 1.1.1.100
   4-methyl-3-oxo-pentanoyl-ACP + H+ + NADPH <-> 4-methyl-3-hydroxy-pentanoyl-ACP + NADP+  (cytosol)
   Genes: CJJHB9313_RS03085 or CJJHB9313_RS01115

3. 3-methylbutanoyl-ACPmalonyl-[acyl-carrier-protein] C-acyltransferase (decarboxylating), EC 2.3.1.41
   3-methylbutanoyl-ACP,isovaleryl-ACP + H+ + Malonyl-[acyl-carrier protein] -> 5-methyl-3-oxo-hexanoyl-ACP + acyl carrier protein + CO2  (cytosol)
   Genes: (CJJHB9313_RS06330 or CJJHB9313_RS01620) and CJJHB9313_RS01080

4. 5-methyl-3-oxo-hexanoyl-ACPNADP+ oxidoreductase, EC 1.1.1.100
   5-methyl-3-oxo-hexanoyl-ACP + H+ + NADPH <-> 5-methyl-3-hydroxy-hexanoyl-ACP + NADP+  (cytosol)
   Genes: CJJHB9313_RS01115 or CJJHB9313_RS03085

5. 5-methyl-3-hydroxy-hexanoyl-ACP hydro-lyase, EC 4.2.1.59
   5-methyl-3-hydroxy-hexanoyl-ACP -> 5-methyl-trans-hex-2-enoyl-ACP + H2O  (cytosol)

6. 5-methyl-trans-hex-2-enoyl-ACPNAD+ oxidoreductase (A-specific), EC 1.3.1.9
   5-methyl-trans-hex-2-enoyl-ACP + H+ + NADH -> 5-methyl-hexanoyl-ACP + NAD+  (cytosol)
   Genes: CJJHB9313_RS06700

7. 5-methyl-hexanoyl-ACPmalonyl-[acyl-carrier-protein] C-acyltransferase (decarboxylating), EC 2.3.1.41
   5-methyl-hexanoyl-ACP + H+ + Malonyl-[acyl-carrier protein] -> 7-methyl-3-oxo-octanoyl-ACP + acyl carrier protein + CO2  (cytosol)
   Genes: CJJHB9313_RS01080 and (CJJHB9313_RS06330 or CJJHB9313_RS01620)

8. 7-methyl-3-oxo-octanoyl-ACPNADP+ oxidoreductase, EC 1.1.1.100
   7-methyl-3-oxo-octanoyl-ACP + H+ + NADPH <-> 7-methyl-3-hydroxy-octanoyl-ACP + NADP+  (cytosol)
   Genes: CJJHB9313_RS03085 or CJJHB9313_RS01115

9. 7-methyl-3-hydroxy-octanoyl-ACP hydro-lyase, EC 4.2.1.59
   7-methyl-3-hydroxy-octanoyl-ACP -> 7-methyl-trans-oct-2-enoyl-ACP + H2O  (cytosol)

10. 7-methyl-trans-oct-2-enoyl-ACPNAD+ oxidoreductase (A-specific), EC 1.3.1.9
   7-methyl-trans-oct-2-enoyl-ACP + H+ + NADH -> 7-methyl-octanoyl-ACP + NAD+  (cytosol)
   Genes: CJJHB9313_RS06700

11. 7-methyl-octanoyl-ACPmalonyl-[acyl-carrier-protein] C-acyltransferase (decarboxylating), EC 2.3.1.41
   7-methyl-octanoyl-ACP + H+ + Malonyl-[acyl-carrier protein] -> 9-methyl-3-oxo-decanoyl-ACP + acyl carrier protein + CO2  (cytosol)
   Genes: (CJJHB9313_RS01620 or CJJHB9313_RS06330) and CJJHB9313_RS01080

12. 9-methyl-3-oxo-decanoyl-ACPNADP+ oxidoreductase, EC 1.1.1.100
   9-methyl-3-oxo-decanoyl-ACP + H+ + NADPH <-> 9-methyl-3-hydroxy-decanoyl-ACP + NADP+  (cytosol)
   Genes: CJJHB9313_RS03085 or CJJHB9313_RS01115

13. 9-methyl-3-hydroxy-decanoyl-ACP hydro-lyase, EC 4.2.1.59
   9-methyl-3-hydroxy-decanoyl-ACP -> 9-methyl-trans-dec-2-enoyl-ACP + H2O  (cytosol)

14. 9-methyl-trans-dec-2-enoyl-ACPNAD+ oxidoreductase (A-specific), EC 1.3.1.9
   9-methyl-trans-dec-2-enoyl-ACP + H+ + NADH -> 9-methyl-decanoyl-ACP + NAD+  (cytosol)
   Genes: CJJHB9313_RS06700

15. 9-methyl-decanoyl-ACPmalonyl-[acyl-carrier-protein] C-acyltransferase (decarboxylating), EC 2.3.1.41
   9-methyl-decanoyl-ACP + H+ + Malonyl-[acyl-carrier protein] -> 11-methyl-3-oxo-dodecanoyl-ACP + acyl carrier protein + CO2  (cytosol)
   Genes: CJJHB9313_RS01080 and (CJJHB9313_RS06330 or CJJHB9313_RS01620)

16. 11-methyl-3-oxo-dodecanoyl-ACPNADP+ oxidoreductase, EC 1.1.1.100
   11-methyl-3-oxo-dodecanoyl-ACP + H+ + NADPH <-> 11-methyl-3-hydroxy-dodecanoyl-ACP + NADP+  (cytosol)
   Genes: CJJHB9313_RS01115 or CJJHB9313_RS03085

17. 11-methyl-3-hydroxy-dodecanoyl-ACP hydro-lyase, EC 4.2.1.59
   11-methyl-3-hydroxy-dodecanoyl-ACP -> 11-methyl-trans-dodec-2-enoyl-ACP + H2O  (cytosol)

18. 11-methyl-trans-dodec-2-enoyl-ACPNAD+ oxidoreductase (A-specific), EC 1.3.1.9
   11-methyl-trans-dodec-2-enoyl-ACP + H+ + NADH -> 11-methyl-dodecanoyl-ACP + NAD+  (cytosol)
   Genes: CJJHB9313_RS06700

19. 11-methyl-dodecanoyl-ACPmalonyl-[acyl-carrier-protein] C-acyltransferase (decarboxylating), EC 2.3.1.41
   11-methyl-dodecanoyl-ACP + H+ + Malonyl-[acyl-carrier protein] -> 13-methyl-3-oxo-tetra-decanoyl-ACP + acyl carrier protein + CO2  (cytosol)
   Genes: (CJJHB9313_RS06330 or CJJHB9313_RS01620) and CJJHB9313_RS01080

20. 13-methyl-3-oxo-tetra-decanoyl-ACPNADP+ oxidoreductase, EC 1.1.1.100
   13-methyl-3-oxo-tetra-decanoyl-ACP + H+ + NADPH <-> 13-methyl-3-hydroxy-tetra-decanoyl-ACP + NADP+  (cytosol)
   Genes: CJJHB9313_RS01115 or CJJHB9313_RS03085

21. 13-methyl-3-hydroxy-tetra-decanoyl-ACP hydro-lyase, EC 4.2.1.59
   13-methyl-3-hydroxy-tetra-decanoyl-ACP -> 13-methyl-trans-tetra-dec-2-enoyl-ACP + H2O  (cytosol)

22. 13-methyl-trans-tetra-dec-2-enoyl-ACPNAD+ oxidoreductase (A-specific), EC 1.3.1.9
   13-methyl-trans-tetra-dec-2-enoyl-ACP + H+ + NADH -> 13-methyl-tetra-decanoyl-ACP + NAD+  (cytosol)
   Genes: CJJHB9313_RS06700

23. 13-methyl-tetra-decanoyl-ACPmalonyl-[acyl-carrier-protein] C-acyltransferase (decarboxylating), EC 2.3.1.41
   13-methyl-tetra-decanoyl-ACP + H+ + Malonyl-[acyl-carrier protein] -> 15-methyl-3-oxo-hexa-decanoyl-ACP + acyl carrier protein + CO2  (cytosol)
   Genes: CJJHB9313_RS01080 and (CJJHB9313_RS01620 or CJJHB9313_RS06330)

24. 15-methyl-3-oxo-hexa-decanoyl-ACPNADP+ oxidoreductase, EC 1.1.1.100
   15-methyl-3-oxo-hexa-decanoyl-ACP + H+ + NADPH <-> 15-methyl-3-hydroxy-hexa-decanoyl-ACP + NADP+  (cytosol)
   Genes: CJJHB9313_RS03085 or CJJHB9313_RS01115

25. 15-methyl-3-hydroxy-hexa-decanoyl-ACP hydro-lyase, EC 4.2.1.59
   15-methyl-3-hydroxy-hexa-decanoyl-ACP -> 15-methyl-trans-hexa-dec-2-enoyl-ACP + H2O  (cytosol)

26. 15-methyl-trans-hexa-dec-2-enoyl-ACPNAD+ oxidoreductase (A-specific), EC 1.3.1.9
   15-methyl-trans-hexa-dec-2-enoyl-ACP + H+ + NADH -> 15-methyl-hexa-decanoyl-ACP + NAD+  (cytosol)
   Genes: CJJHB9313_RS06700

27. 4-methyl-3-oxo-hexanoyl-ACPmalonyl-[acyl-carrier-protein] C-acyltransferase (decarboxylating), EC 2.3.1.41
   2-methylbutanoyl-ACP,2-methylbutyryl-ACP + H+ + Malonyl-[acyl-carrier protein] -> 4-methyl-3-oxo-hexanoyl-ACP + acyl carrier protein + CO2  (cytosol)
   Genes: CJJHB9313_RS01080 and (CJJHB9313_RS01620 or CJJHB9313_RS06330)

28. 4-methyl-3-oxo-hexanoyl-ACPNADP+ oxidoreductase, EC 1.1.1.100
   4-methyl-3-oxo-hexanoyl-ACP + H+ + NADPH <-> 4-methyl-3-hydroxy-hexanoyl-ACP + NADP+  (cytosol)
   Genes: CJJHB9313_RS03085 or CJJHB9313_RS01115

29. 4-methyl-3-hydroxy-hexanoyl-ACP hydro-lyase, EC 4.2.1.59
   4-methyl-3-hydroxy-hexanoyl-ACP -> 4-methyl-trans-hex-2-enoyl-ACP + H2O  (cytosol)

30. 4-methyl-trans-hex-2-enoyl-ACPNAD+ oxidoreductase (A-specific), EC 1.3.1.9
   4-methyl-trans-hex-2-enoyl-ACP + H+ + NADH -> 4-methyl-hexanoyl-ACP + NAD+  (cytosol)
   Genes: CJJHB9313_RS06700

31. 4-methyl-hexanoyl-ACPmalonyl-[acyl-carrier-protein] C-acyltransferase (decarboxylating), EC 2.3.1.41
   4-methyl-hexanoyl-ACP + H+ + Malonyl-[acyl-carrier protein] -> 6-methyl-3-oxo-octanoyl-ACP + acyl carrier protein + CO2  (cytosol)
   Genes: (CJJHB9313_RS01620 or CJJHB9313_RS06330) and CJJHB9313_RS01080

32. 6-methyl-3-oxo-octanoyl-ACPNADP+ oxidoreductase, EC 1.1.1.100
   6-methyl-3-oxo-octanoyl-ACP + H+ + NADPH <-> 6-methyl-3-hydroxy-octanoyl-ACP + NADP+  (cytosol)
   Genes: CJJHB9313_RS01115 or CJJHB9313_RS03085

33. 6-methyl-3-hydroxy-octanoyl-ACP hydro-lyase, EC 4.2.1.59
   6-methyl-3-hydroxy-octanoyl-ACP -> 6-methyl-trans-oct-2-enoyl-ACP + H2O  (cytosol)

34. 6-methyl-trans-oct-2-enoyl-ACPNAD+ oxidoreductase (A-specific), EC 1.3.1.9
   6-methyl-trans-oct-2-enoyl-ACP + H+ + NADH -> 6-methyl-octanoyl-ACP + NAD+  (cytosol)
   Genes: CJJHB9313_RS06700

35. 6-methyl-octanoyl-ACPmalonyl-[acyl-carrier-protein] C-acyltransferase (decarboxylating), EC 2.3.1.41
   6-methyl-octanoyl-ACP + H+ + Malonyl-[acyl-carrier protein] -> 8-methyl-3-oxo-decanoyl-ACP + acyl carrier protein + CO2  (cytosol)
   Genes: (CJJHB9313_RS06330 or CJJHB9313_RS01620) and CJJHB9313_RS01080

36. 8-methyl-3-oxo-decanoyl-ACPNADP+ oxidoreductase, EC 1.1.1.100
   8-methyl-3-oxo-decanoyl-ACP + H+ + NADPH <-> 8-methyl-3-hydroxy-decanoyl-ACP + NADP+  (cytosol)
   Genes: CJJHB9313_RS03085 or CJJHB9313_RS01115

37. 8-methyl-3-hydroxy-decanoyl-ACP hydro-lyase, EC 4.2.1.59
   8-methyl-3-hydroxy-decanoyl-ACP -> 8-methyl-trans-dec-2-enoyl-ACP + H2O  (cytosol)

38. 8-methyl-trans-dec-2-enoyl-ACPNAD+ oxidoreductase (A-specific), EC 1.3.1.9
   8-methyl-trans-dec-2-enoyl-ACP + H+ + NADH -> 8-methyl-decanoyl-ACP + NAD+  (cytosol)
   Genes: CJJHB9313_RS06700

39. 8-methyl-decanoyl-ACPmalonyl-[acyl-carrier-protein] C-acyltransferase (decarboxylating), EC 2.3.1.41
   8-methyl-decanoyl-ACP + H+ + Malonyl-[acyl-carrier protein] -> 10-methyl-3-oxo-dodecanoyl-ACP + acyl carrier protein + CO2  (cytosol)
   Genes: CJJHB9313_RS01080 and (CJJHB9313_RS06330 or CJJHB9313_RS01620)

40. 10-methyl-3-oxo-dodecanoyl-ACPNADP+ oxidoreductase, EC 1.1.1.100
   10-methyl-3-oxo-dodecanoyl-ACP + H+ + NADPH <-> 10-methyl-3-hydroxy-dodecanoyl-ACP + NADP+  (cytosol)
   Genes: CJJHB9313_RS03085 or CJJHB9313_RS01115

41. 10-methyl-3-hydroxy-dodecanoyl-ACP hydro-lyase, EC 4.2.1.59
   10-methyl-3-hydroxy-dodecanoyl-ACP -> 10-methyl-trans-dodec-2-enoyl-ACP + H2O  (cytosol)

42. 10-methyl-trans-dodec-2-enoyl-ACPNAD+ oxidoreductase (A-specific), EC 1.3.1.9
   10-methyl-trans-dodec-2-enoyl-ACP + H+ + NADH -> 10-methyl-dodecanoyl-ACP + NAD+  (cytosol)
   Genes: CJJHB9313_RS06700

43. 10-methyl-dodecanoyl-ACPmalonyl-[acyl-carrier-protein] C-acyltransferase (decarboxylating), EC 2.3.1.41
   10-methyl-dodecanoyl-ACP + H+ + Malonyl-[acyl-carrier protein] -> 12-methyl-3-oxo-tetra-decanoyl-ACP + acyl carrier protein + CO2  (cytosol)
   Genes: CJJHB9313_RS01080 and (CJJHB9313_RS06330 or CJJHB9313_RS01620)

44. 12-methyl-3-oxo-tetra-decanoyl-ACPNADP+ oxidoreductase, EC 1.1.1.100
   12-methyl-3-oxo-tetra-decanoyl-ACP + H+ + NADPH <-> 12-methyl-3-hydroxy-tetra-decanoyl-ACP + NADP+  (cytosol)
   Genes: CJJHB9313_RS01115 or CJJHB9313_RS03085

45. 12-methyl-3-hydroxy-tetra-decanoyl-ACP hydro-lyase, EC 4.2.1.59
   12-methyl-3-hydroxy-tetra-decanoyl-ACP -> 12-methyl-trans-tetra-dec-2-enoyl-ACP + H2O  (cytosol)

46. 12-methyl-trans-tetra-dec-2-enoyl-ACPNAD+ oxidoreductase (A-specific), EC 1.3.1.9
   12-methyl-trans-tetra-dec-2-enoyl-ACP + H+ + NADH -> 12-methyl-tetra-decanoyl-ACP + NAD+  (cytosol)
   Genes: CJJHB9313_RS06700

47. 12-methyl-tetra-decanoyl-ACPmalonyl-[acyl-carrier-protein] C-acyltransferase (decarboxylating), EC 2.3.1.41
   12-methyl-tetra-decanoyl-ACP + H+ + Malonyl-[acyl-carrier protein] -> 14-methyl-3-oxo-hexa-decanoyl-ACP + acyl carrier protein + CO2  (cytosol)
   Genes: CJJHB9313_RS01080 and (CJJHB9313_RS01620 or CJJHB9313_RS06330)

48. 14-methyl-3-oxo-hexa-decanoyl-ACPNADP+ oxidoreductase, EC 1.1.1.100
   14-methyl-3-oxo-hexa-decanoyl-ACP + H+ + NADPH <-> 14-methyl-3-hydroxy-hexa-decanoyl-ACP + NADP+  (cytosol)
   Genes: CJJHB9313_RS03085 or CJJHB9313_RS01115

49. 14-methyl-3-hydroxy-hexa-decanoyl-ACP hydro-lyase, EC 4.2.1.59
   14-methyl-3-hydroxy-hexa-decanoyl-ACP -> 14-methyl-trans-hexa-dec-2-enoyl-ACP + H2O  (cytosol)

50. 14-methyl-trans-hexa-dec-2-enoyl-ACPNAD+ oxidoreductase (A-specific), EC 1.3.1.9
   14-methyl-trans-hexa-dec-2-enoyl-ACP + H+ + NADH -> 14-methyl-hexa-decanoyl-ACP + NAD+  (cytosol)
   Genes: CJJHB9313_RS06700

51. 10-methyl-trans-undec-2-enoyl-ACPNAD+ oxidoreductase (A-specific), EC 1.3.1.9
   10-methyl-trans-undec-2-enoyl-ACP + H+ + NADH -> 10-methyl-undecanoyl-ACP + NAD+  (cytosol)
   Genes: CJJHB9313_RS06700

52. 10-methyl-undecanoyl-ACPmalonyl-[acyl-carrier-protein] C-acyltransferase (decarboxylating), EC 2.3.1.41
   10-methyl-undecanoyl-ACP + H+ + Malonyl-[acyl-carrier protein] -> 12-methyl-3-oxo-tridecanoyl-ACP + acyl carrier protein + CO2  (cytosol)
   Genes: CJJHB9313_RS01080 and (CJJHB9313_RS06330 or CJJHB9313_RS01620)

53. 12-methyl-3-oxo-tridecanoyl-ACPNADP+ oxidoreductase, EC 1.1.1.100
   12-methyl-3-oxo-tridecanoyl-ACP + H+ + NADPH <-> 12-methyl-3-hydroxy-tridecanoyl-ACP + NADP+  (cytosol)
   Genes: CJJHB9313_RS03085 or CJJHB9313_RS01115

54. 12-methyl-trans-tridec-2-enoyl-ACPNAD+ oxidoreductase (A-specific), EC 1.3.1.9
   12-methyl-trans-tridec-2-enoyl-ACP + H+ + NADH -> 12-methyl-tridecanoyl-ACP + NAD+  (cytosol)
   Genes: CJJHB9313_RS06700

55. 12-methyl-tridecanoyl-ACPmalonyl-[acyl-carrier-protein] C-acyltransferase (decarboxylating), EC 2.3.1.41
   12-methyl-tridecanoyl-ACP + H+ + Malonyl-[acyl-carrier protein] -> 14-methyl-3-oxo-pentadecanoyl-ACP + acyl carrier protein + CO2  (cytosol)
   Genes: CJJHB9313_RS01080 and (CJJHB9313_RS01620 or CJJHB9313_RS06330)

56. 14-methyl-3-oxo-pentadecanoyl-ACPNADP+ oxidoreductase, EC 1.1.1.100
   14-methyl-3-oxo-pentadecanoyl-ACP + H+ + NADPH <-> 14-methyl-3-hydroxy-pentadecanoyl-ACP + NADP+  (cytosol)
   Genes: CJJHB9313_RS01115 or CJJHB9313_RS03085

57. 14-methyl-trans-pentadec-2-enoyl-ACPNAD+ oxidoreductase (A-specific), EC 1.3.1.9
   14-methyl-trans-pentadec-2-enoyl-ACP + H+ + NADH -> 14-methyl-pentadecanoyl-ACP + NAD+  (cytosol)
   Genes: CJJHB9313_RS06700

58. 4-methyl-trans-pent-2-enoyl-ACPNAD+ oxidoreductase (A-specific), EC 1.3.1.9
   4-methyl-trans-pent-2-enoyl-ACP + H+ + NADH -> 4-methyl-pentanoyl-ACP + NAD+  (cytosol)
   Genes: CJJHB9313_RS06700

59. 4-methyl-pentanoyl-ACPmalonyl-[acyl-carrier-protein] C-acyltransferase (decarboxylating), EC 2.3.1.41
   4-methyl-pentanoyl-ACP + H+ + Malonyl-[acyl-carrier protein] -> 6-methyl-3-oxo-heptanoyl-ACP + acyl carrier protein + CO2  (cytosol)
   Genes: (CJJHB9313_RS01620 or CJJHB9313_RS06330) and CJJHB9313_RS01080

60. 6-methyl-3-oxo-heptanoyl-ACPNADP+ oxidoreductase, EC 1.1.1.100
   6-methyl-3-oxo-heptanoyl-ACP + H+ + NADPH <-> 6-methyl-3-hydroxy-heptanoyl-ACP + NADP+  (cytosol)
   Genes: CJJHB9313_RS03085 or CJJHB9313_RS01115

61. 6-methyl-trans-hept-2-enoyl-ACPNAD+ oxidoreductase (A-specific), EC 1.3.1.9
   6-methyl-trans-hept-2-enoyl-ACP + H+ + NADH -> 6-methyl-heptanoyl-ACP + NAD+  (cytosol)
   Genes: CJJHB9313_RS06700

62. 6-methyl-heptanoyl-ACPmalonyl-[acyl-carrier-protein] C-acyltransferase (decarboxylating), EC 2.3.1.41
   6-methyl-heptanoyl-ACP + H+ + Malonyl-[acyl-carrier protein] -> 8-methyl-3-oxo-nonanoyl-ACP + acyl carrier protein + CO2  (cytosol)
   Genes: (CJJHB9313_RS06330 or CJJHB9313_RS01620) and CJJHB9313_RS01080

63. 8-methyl-3-oxo-nonanoyl-ACPNADP+ oxidoreductase, EC 1.1.1.100
   8-methyl-3-oxo-nonanoyl-ACP + H+ + NADPH <-> 8-methyl-3-hydroxy-nonanoyl-ACP + NADP+  (cytosol)
   Genes: CJJHB9313_RS01115 or CJJHB9313_RS03085

64. 8-methyl-trans-non-2-enoyl-ACPNAD+ oxidoreductase (A-specific), EC 1.3.1.9
   8-methyl-trans-non-2-enoyl-ACP + H+ + NADH -> 8-methyl-nonanoyl-ACP + NAD+  (cytosol)
   Genes: CJJHB9313_RS06700

65. 8-methyl-nonanoyl-ACPmalonyl-[acyl-carrier-protein] C-acyltransferase (decarboxylating), EC 2.3.1.41
   8-methyl-nonanoyl-ACP + H+ + Malonyl-[acyl-carrier protein] -> 10-methyl-3-oxo-undecanoyl-ACP + acyl carrier protein + CO2  (cytosol)
   Genes: (CJJHB9313_RS01620 or CJJHB9313_RS06330) and CJJHB9313_RS01080

66. 10-methyl-3-oxo-undecanoyl-ACPNADP+ oxidoreductase, EC 1.1.1.100
   10-methyl-3-oxo-undecanoyl-ACP + H+ + NADPH <-> 10-methyl-3-hydroxy-undecanoyl-ACP + NADP+  (cytosol)
   Genes: CJJHB9313_RS03085 or CJJHB9313_RS01115

67. beta-ketoacyl-ACP synthase, EC 2.3.1.41
   Acetyl-ACP + H+ + Malonyl-[acyl-carrier protein] -> acyl carrier protein + Acetoacetyl-ACP + CO2  (cytosol)
   Genes: (CJJHB9313_RS06330 or CJJHB9313_RS01620) and CJJHB9313_RS01080

68. 3-oxoacyl-[acyl-carrier-protein] reductase (n-C4:0), EC 1.1.1.100
   Acetoacetyl-ACP + H+ + NADPH <-> (3R)-3-Hydroxyacyl-[acyl-carrier protein] + NADP+  (cytosol)
   Genes: (CJJHB9313_RS03085 or CJJHB9313_RS01115) or WP_002855091.1

69. 3-hydroxyacyl-[acyl-carrier-protein] dehydratase (n-C4:0), EC 4.2.1.59
   (3R)-3-Hydroxyacyl-[acyl-carrier protein] -> But-2-enoyl-[acyl-carrier protein] + H2O  (cytosol)

70. enoyl-[acyl-carrier-protein] reductase (NADH) (n-C4:0), EC 1.3.1.9
   But-2-enoyl-[acyl-carrier protein] + H+ + NADH -> Butyryl-ACP (n-C4:0ACP) + NAD+  (cytosol)
   Genes: CJJHB9313_RS06700

71. 3-oxoacyl-[acyl-carrier-protein] synthase (n-C6:0), EC 2.3.1.41
   Butyryl-ACP (n-C4:0ACP) + H+ + Malonyl-[acyl-carrier protein] -> 3-Oxohexanoyl-[acyl-carrier protein] + acyl carrier protein + CO2  (cytosol)
   Genes: CJJHB9313_RS01080 and (CJJHB9313_RS01620 or CJJHB9313_RS06330)

72. 3-oxoacyl-[acyl-carrier-protein] reductase (n-C6:0), EC 1.1.1.100
   3-Oxohexanoyl-[acyl-carrier protein] + H+ + NADPH <-> (R)-3-Hydroxyhexanoyl-[acyl-carrier protein] + NADP+  (cytosol)
   Genes: (CJJHB9313_RS03085 or CJJHB9313_RS01115) or WP_002855091.1

73. 3-hydroxyacyl-[acyl-carrier-protein] dehydratase (n-C6:0), EC 4.2.1.59
   (R)-3-Hydroxyhexanoyl-[acyl-carrier protein] -> H2O + trans-Hex-2-enoyl-[acyl-carrier protein]  (cytosol)

74. enoyl-[acyl-carrier-protein] reductase (NADH) (n-C6:0), EC 1.3.1.9
   H+ + NADH + trans-Hex-2-enoyl-[acyl-carrier protein] -> Hexanoyl-ACP (n-C6:0ACP) + NAD+  (cytosol)
   Genes: CJJHB9313_RS06700

75. 3-oxoacyl-[acyl-carrier-protein] synthase (n-C8:0), EC 2.3.1.41
   H+ + Hexanoyl-ACP (n-C6:0ACP) + Malonyl-[acyl-carrier protein] -> 3-Oxooctanoyl-[acyl-carrier protein] + acyl carrier protein + CO2  (cytosol)
   Genes: CJJHB9313_RS01080 and (CJJHB9313_RS01620 or CJJHB9313_RS06330)

76. 3-oxoacyl-[acyl-carrier-protein] reductase (n-C8:0), EC 1.1.1.100
   3-Oxooctanoyl-[acyl-carrier protein] + H+ + NADPH <-> (R)-3-Hydroxyoctanoyl-[acyl-carrier protein] + NADP+  (cytosol)
   Genes: (CJJHB9313_RS01115 or CJJHB9313_RS03085) or WP_002855091.1

77. 3-hydroxyacyl-[acyl-carrier-protein] dehydratase (n-C8:0), EC 4.2.1.59
   (R)-3-Hydroxyoctanoyl-[acyl-carrier protein] -> H2O + trans-Oct-2-enoyl-[acyl-carrier protein]  (cytosol)

78. enoyl-[acyl-carrier-protein] reductase (NADH) (n-C8:0), EC 1.3.1.9
   H+ + NADH + trans-Oct-2-enoyl-[acyl-carrier protein] -> NAD+ + Octanoyl-ACP (n-C8:0ACP)  (cytosol)
   Genes: CJJHB9313_RS06700

79. 3-oxoacyl-[acyl-carrier-protein] synthase (n-C10:0), EC 2.3.1.41
   H+ + Malonyl-[acyl-carrier protein] + Octanoyl-ACP (n-C8:0ACP) -> 3-Oxodecanoyl-[acyl-carrier protein] + acyl carrier protein + CO2  (cytosol)
   Genes: CJJHB9313_RS01080 and (CJJHB9313_RS06330 or CJJHB9313_RS01620)

80. 3-oxoacyl-[acyl-carrier-protein] reductase (n-C10:0), EC 1.1.1.100
   3-Oxodecanoyl-[acyl-carrier protein] + H+ + NADPH <-> (R)-3-Hydroxydecanoyl-[acyl-carrier protein] + NADP+  (cytosol)
   Genes: (CJJHB9313_RS03085 or CJJHB9313_RS01115) or WP_002855091.1

81. 3-hydroxyacyl-[acyl-carrier-protein] dehydratase (n-C10:0), EC 4.2.1.59
   (R)-3-Hydroxydecanoyl-[acyl-carrier protein] -> H2O + trans-Dec-2-enoyl-[acyl-carrier protein]  (cytosol)

82. enoyl-[acyl-carrier-protein] reductase (NADH) (n-C10:0), EC 1.3.1.9
   H+ + NADH + trans-Dec-2-enoyl-[acyl-carrier protein] -> Decanoyl-ACP (n-C10:0ACP) + NAD+  (cytosol)
   Genes: CJJHB9313_RS06700

83. 3-oxoacyl-[acyl-carrier-protein] synthase (n-C12:0), EC 2.3.1.41
   Decanoyl-ACP (n-C10:0ACP) + H+ + Malonyl-[acyl-carrier protein] -> 3-Oxododecanoyl-[acyl-carrier protein] + acyl carrier protein + CO2  (cytosol)
   Genes: CJJHB9313_RS01080 and (CJJHB9313_RS06330 or CJJHB9313_RS01620)

84. 3-oxoacyl-[acyl-carrier-protein] reductase (n-C12:0), EC 1.1.1.100
   3-Oxododecanoyl-[acyl-carrier protein] + H+ + NADPH <-> (R)-3-Hydroxydodecanoyl-[acyl-carrier protein] + NADP+  (cytosol)
   Genes: (CJJHB9313_RS01115 or CJJHB9313_RS03085) or WP_002855091.1

85. 3-hydroxyacyl-[acyl-carrier-protein] dehydratase (n-C12:0), EC 4.2.1.59
   (R)-3-Hydroxydodecanoyl-[acyl-carrier protein] -> H2O + trans-Dodec-2-enoyl-[acyl-carrier protein]  (cytosol)

86. enoyl-[acyl-carrier-protein] reductase (NADH) (n-C12:0), EC 1.3.1.9
   H+ + NADH + trans-Dodec-2-enoyl-[acyl-carrier protein] -> Dodecanoyl-ACP (n-C12:0ACP) + NAD+  (cytosol)
   Genes: CJJHB9313_RS06700

87. 3-oxoacyl-[acyl-carrier-protein] synthase (n-C14:0), EC 2.3.1.41
   Dodecanoyl-ACP (n-C12:0ACP) + H+ + Malonyl-[acyl-carrier protein] -> 3-Oxotetradecanoyl-[acyl-carrier protein] + acyl carrier protein + CO2  (cytosol)
   Genes: CJJHB9313_RS01080 and (CJJHB9313_RS01620 or CJJHB9313_RS06330)

88. 3-oxoacyl-[acyl-carrier-protein] reductase (n-C14:0), EC 1.1.1.100
   3-Oxotetradecanoyl-[acyl-carrier protein] + H+ + NADPH <-> (R)-3-Hydroxytetradecanoyl-[acyl-carrier protein] + NADP+  (cytosol)
   Genes: (CJJHB9313_RS01115 or CJJHB9313_RS03085) or WP_002855091.1

89. 3-hydroxyacyl-[acyl-carrier-protein] dehydratase (n-C14:0), EC 4.2.1.59
   (R)-3-Hydroxytetradecanoyl-[acyl-carrier protein] -> H2O + trans-Tetradec-2-enoyl-[acyl-carrier protein]  (cytosol)

90. enoyl-[acyl-carrier-protein] reductase (NADH) (n-C14:0), EC 1.3.1.9
   H+ + NADH + trans-Tetradec-2-enoyl-[acyl-carrier protein] -> Myristoyl-ACP (n-C14:0ACP) + NAD+  (cytosol)
   Genes: CJJHB9313_RS06700

91. 3-oxoacyl-[acyl-carrier-protein] synthase (n-C16:0), EC 2.3.1.41
   H+ + Malonyl-[acyl-carrier protein] + Myristoyl-ACP (n-C14:0ACP) -> 3-Oxohexadecanoyl-[acyl-carrier protein] + acyl carrier protein + CO2  (cytosol)
   Genes: CJJHB9313_RS01080 and (CJJHB9313_RS06330 or CJJHB9313_RS01620)

92. 3-oxoacyl-[acyl-carrier-protein] reductase (n-C16:0), EC 1.1.1.100
   3-Oxohexadecanoyl-[acyl-carrier protein] + H+ + NADPH <-> R-3-hydroxypalmitoyl-[acyl-carrier protein] + NADP+  (cytosol)
   Genes: (CJJHB9313_RS01115 or CJJHB9313_RS03085) or WP_002855091.1

93. 3-hydroxyacyl-[acyl-carrier-protein] dehydratase (n-C16:0), EC 4.2.1.59
   R-3-hydroxypalmitoyl-[acyl-carrier protein] -> H2O + trans-Hexadec-2-enoyl-[acyl-carrier protein]  (cytosol)

94. enoyl-[acyl-carrier-protein] reductase (NADH) (n-C16:0), EC 1.3.1.9
   H+ + NADH + trans-Hexadec-2-enoyl-[acyl-carrier protein] -> NAD+ + Palmitoyl-ACP (n-C16:0ACP)  (cytosol)
   Genes: CJJHB9313_RS06700

95. 3-oxoacyl-[acyl-carrier-protein] synthase (n-C18:0), EC 2.3.1.41
   H+ + Malonyl-[acyl-carrier protein] + Palmitoyl-ACP (n-C16:0ACP) -> 3-Oxooctadecanoyl-[acyl-carrier protein] + acyl carrier protein + CO2  (cytosol)
   Genes: (CJJHB9313_RS06330 or CJJHB9313_RS01620) and CJJHB9313_RS01080

96. 3-oxoacyl-[acyl-carrier-protein] reductase (n-C18:0), EC 1.1.1.100
   3-Oxooctadecanoyl-[acyl-carrier protein] + H+ + NADPH <-> (R)-3-Hydroxyoctadecanoyl-[acyl-carrier protein] + NADP+  (cytosol)
   Genes: CJJHB9313_RS01115 or CJJHB9313_RS03085

97. 3-hydroxyacyl-[acyl-carrier-protein] dehydratase (n-C18:0), EC 4.2.1.59
   (R)-3-Hydroxyoctadecanoyl-[acyl-carrier protein] -> H2O + trans-octadec-2-enoyl-[acyl-carrier protein]  (cytosol)

98. enoyl-[acyl-carrier-protein] reductase (NADH) (n-C18:0), EC 1.3.1.9
   H+ + NADH + trans-octadec-2-enoyl-[acyl-carrier protein] -> NAD+ + Octadecanoyl-ACP (n-C18:0ACP)  (cytosol)
   Genes: CJJHB9313_RS06700

99. Fatty Acid Synthase Polyunsaturated Fatty Acid Biosynthesis, EC 2.3.1.85
   3-Oxostearoyl-ACP + H+ + NADPH -> 3-Hydroxystearoyl-ACP + NADP+  (cytosol)
   Genes: WP_002855091.1

Genes: CJJHB9313_RS03085, CJJHB9313_RS01115, WP_002855091.1, CJJHB9313_RS01080, CJJHB9313_RS06330, CJJHB9313_RS01620, CJJHB9313_RS06700

Subsystem: Fatty acid synthesis